One subsystem of Th1_SpecificModel_matlab (HelikarLab/COMO), a genome-scale metabolic model of Homo sapiens: 51 reactions and 23 genes.

1. 3,4-Dihydroxymandelaldehyde:NAD+ oxidoreductase, EC 1.2.1.5
   3,4-Dihydroxymandelaldehyde + H2O + NAD+ → 3,4-Dihydroxymandelate + 2 H+ + NADH  (cytoplasm)
   Genes: ALDH3B1 or ALDH3A1 or ALDH1A3

2. 34DHXMANDACOX_NADP_, EC 1.2.1.5
   3,4-Dihydroxymandelaldehyde + H2O + NADP+ ⇌ 3,4-Dihydroxymandelate + 2 H+ + NADPH  (cytoplasm)
   Genes: ALDH3B1 or ALDH3B2

3. 4 Hydroxyphenylpyruvateoxygen oxidoreductase, EC 1.13.11.27
   3-(4-Hydroxyphenyl)Pyruvate + Oxygen → CO2 + Homogentisate  (cytoplasm)
   Genes: HPD

4. HMR 4702, EC 4.1.1.-
   Homogentisate + NADPH + Oxygen → Gentisate Aldehyde + CO2 + H2O + NADP+  (cytoplasm)

5. 3-Methoxy-4-hydroxyphenylacetaldehyde:NAD+ oxidoreductase, EC 1.2.1.5
   (4-Hydroxy-3-Methoxyphenyl)Acetaldehyde + H2O + NAD+ ⇌ 2 H+ + Homovanillate + NADH  (cytoplasm)
   Genes: ALDH3A1 or ALDH3B1 or ALDH3B2 or ALDH1A3

6. 3-Methoxy-4-hydroxyphenylglycolaldehyde:NAD+ oxidoreductase, EC 1.2.1.5
   3-Methoxy-4-Hydroxyphenylglycolaldehyde + H2O + NAD+ → 3-Methoxy-4-Hydroxymandelate + 2 H+ + NADH  (cytoplasm)
   Genes: ALDH3B2 or ALDH1A3 or ALDH3B1 or ALDH3A1

7. 3MOX4HOXPGALDOX_NADP_, EC 1.2.1.5
   3-Methoxy-4-Hydroxyphenylglycolaldehyde + H2O + NADP+ ⇌ 3-Methoxy-4-Hydroxymandelate + 2 H+ + NADPH  (cytoplasm)
   Genes: ALDH3B2 or ALDH1A3 or ALDH3B1 or ALDH3A1

8. 4HOXPACDOX_NADP_, EC 1.2.1.5
   (4-Hydroxyphenyl)Acetaldehyde + H2O + NADP+ ⇌ 4-Hydroxyphenylacetate + 2 H+ + NADPH  (cytoplasm)
   Genes: ALDH3B2 or ALDH1A3 or ALDH3B1 or ALDH3A1

9. Acetylation of Tyrosine, EC 2.3.1.1
   Acetyl Coenzyme A + L-Tyrosine → N-Acetyl-Tyrosine + CoA + H+  (mitochondrion)
   Note: N-acetyl-tyrosine is a urinary biomarker for IEMs

10. Cysteinylglycine Dipeptidase
   5-S-Cysteinylglycine Dopa + H2O → 5-S-Cysteinyldopa + Glycine  (extracellular)
   Note: No evidence, from the papers it says that it is the n-acetylransferase catalysing this reaction, but it is not possible. The dipeptidase is a high probable choice.

11. Dopamine O-Quinone Cyclization
   Dopamine O-Quinone → Leukoaminochrome + H+  (cytoplasm)
   Note: Spontaneous. SS fixed the mass and charge imbalance, by adding a proton to the product side.

12. Leukoaminochrome Autoxidation
   Leukoaminochrome + Oxygen → 2,3-Dihydro-1H-Indole-5,6-Dione + Hydrogen Peroxide  (cytoplasm)
   Note: Spontaneous. Autoxidation.

13. 2, 3-Dihydro-1H-Indole-5, 6-Dione Glutathione Conjugation, EC 2.5.1.18
   2,3-Dihydro-1H-Indole-5,6-Dione + Reduced Glutathione ⇌ 4-S-Glutathionyl-5,6-Dihydroxyindoline  (cytoplasm)
   Genes: GSTM2

14. 2, 3-Dihydro-1H-Indole-5, 6-Dione Tautomerization
   2,3-Dihydro-1H-Indole-5,6-Dione ⇌ Dopaminochrome  (cytoplasm)
   Note: Spontaneous. Dopaminochrome undergoes rearrangement to 5,6-dihydroxyindole. K = 0.16 +/- 0.02 min-1 The influence of pH seems to be relevant for the rearrangement reaction. The accumula-

15. L-Dopachrome Decarboxylation
   L-Dopachromate + H+ → Dopaminochrome + CO2  (cytoplasm)
   Note: Spontaneous. SS fixed the mass and charge imbalance, by adding a proton to the product side.

16. Dopamine-O-Quinone Cysteine Addition
   Dopamine O-Quinone + L-Cysteine → 5-S-Cysteinyldopamine  (cytoplasm)
   Note: Spontaneous. DA quinone, which readily participates in nucleophilic addition reactions with sulf hydryl groups on free cysteine, glutathione, or cysteine found in protein.

17. Dopamine-O-Quinone Oxidase
   Dopamine O-Quinone + Hydrogen Peroxide → 6-Hydroxydopamine-Quinone + H2O  (cytoplasm)
   Note: Spontaneous reaction. 6-hydroxydopamine, an oxidized dopamine derivative, can cause selective destruction of peripheral catecholaminergic nerve endings

18. Dopaquinone isomerase 1, EC 2.4.1.130
   L-Dopaquinone ⇌ 2-Carboxy-2,3-Dihydro-5,6-Dihydroxyindole + H+  (cytoplasm)

19. RE3198
   L-Dopachromate + H+ + NADH ⇌ 2-Carboxy-2,3-Dihydro-5,6-Dihydroxyindole + NAD+  (cytoplasm)

20. Hydrogen peroxide synthesis (NADPH dependent), EC 1.6.3.1
   H+ + NADPH + Oxygen → Hydrogen Peroxide + NADP+  (cytoplasm)
   Genes: DUOX1 or DUOX2
   Note: SAB lumped reaction--first O2 goes to superoxide radical, then dismutes to H2O2

21. Maleylacetoacetate isomerase, EC 5.2.1.2
   4-Maleylacetoacetate → 4-Fumarylacetoacetate  (cytoplasm)
   Genes: GSTZ1

22. Alternative Route for Formation of Succinylacetone, from Fumarylacetoacetate
   4-Fumarylacetoacetate + H+ + NADH → NAD+ + Succinyl-Acetoacetate  (cytoplasm)
   Note: Succinylacetone (III, cf. Fig. 1) is not known to occur as an intermediate in any metabolic pathway. Two structurally related compounds, maleylacetoacetate (IV) and fumarylacetoacetate (V), occur as intermediates in the normal degradation of tyrosine. If these compounds were reduced in vivo, succinylacetoacetate (VI) would be formed. The accumulation of metabolites of maleylacetoacetate or fumarylacetoacetate would imply a low activity for one or both enzymes involved in the metabolism of these compounds-i.e., maleylacetoacetate isomerase (4-maleylacetoacetate cistrans-isomerase, EC 5.2.1.2) a

23. Alternative Route for Formation of Succinylacetone, from Succinyl-Acetoacetate
   H+ + Succinyl-Acetoacetate → CO2 + Succinylacetone  (cytoplasm)
   Note: one proton added to reactant side for mass and charge balancing. Succinylacetone and succinylacetoacetate presumably originate from maleylacetoacetate or fumarylacetoacetate, or both, and their accumulation indicates a block at the fumarylacetoacetase (EC 3.7.1.2) step in the degradation of tyrosine. We suggest that the severe liver and kidney damage in hereditary tyrosinemia may be due to the accumulation of these tyrosine metabolites and that the primary enzyme defect in hereditary tyrosinemia may be decreased activity of fumarylacetoacetase.

24. Methylamine:oxygen oxidoreductase (deaminating) (copper-containing), EC 1.4.3.6
   H2O + Methylammonium + Oxygen → Formaldehyde + Hydrogen Peroxide + Ammonium  (cytoplasm)
   Genes: AOC3 or AOC1 or AOC2

25. RE2130, EC 2.7.1.68
   Dopamine + Formaldehyde ⇌ 6,7-Dihydroxy-1,2,3,4-Tetrahydroisoquinoline + H2O  (cytoplasm)

26. Acetylation of 3-Methoxy-Tyrosine
   3-O-Methyldopa + Acetyl Coenzyme A → CoA + H+ + N-Acetylvanilalanine  (mitochondrion)
   Note: Aromatic l-aminoacid decarboxylase (AADC) deficiency is a neurotransmitter defect leading to a combined deficiency of catecholamines and serotonin. Patients are usually detected in infancy due to developmental delay, hypotonia, and extrapyramidal movements. Diagnosis is based on an abnormal neurotransmitter metabolite profile in CSF and reduced AADC activity in plasma. An elevation of vanillactic acid (VLA) has been described as the only abnormality detected in organic acid analysis (OA) of urine. We report a patient who presented in the neonatal period with lethargy, hypotonia, metabolic acid

27. Steryl-Sulfatase, EC 3.1.6.2
   3,3-Diiodo-L-Thyronine 4-O-Sulfate + H2O ⇌ 3,3-Diiodo-L-Thyronine + H+ + Sulfate  (cytoplasm)

28. Steryl-Sulfatase, EC 3.1.6.2
   3,5-Diiodo-L-Thyronine 4-O-Sulfate + H2O ⇌ 3,5-Diiodo-L-Thyronine + H+ + Sulfate  (cytoplasm)

29. Steryl-Sulfatase, EC 3.1.6.2
   3-Monoiodo-L-Thyronine 4-O-Sulfate + H2O ⇌ 3-Monoiodo-L-Thyronine + H+ + Sulfate  (cytoplasm)

30. RE1915C, EC 1.1.1.184
   L-Cysteine + L-Dopaquinone ⇌ 5-S-Cysteinyldopa  (cytoplasm)

31. Glutathione Transferase, EC 2.5.1.18
   L-Dopaquinone + Reduced Glutathione ⇌ 5-S-Glutathionyl-L-Dopa  (cytoplasm)

32. RE1925
   3-Methoxytyramine + Acetaldehyde ⇌ N-Methylsalsolinol + H2O  (cytoplasm)

33. Glutathione Transferase, EC 2.5.1.18
   Dopamine O-Quinone + Reduced Glutathione ⇌ 5-S-Glutathionyl-Dopamine  (cytoplasm)

34. Tyrosinase, EC 1.14.18.1
   5,6-Dihydroxyindole-2-Carboxylate + Oxygen → 5,6-Indolequinone-2-Carboxylate + Hydrogen Peroxide  (cytoplasm)

35. Alternative Route for Formation of Succinylacetone, from Maleylacetoacetate
   4-Maleylacetoacetate + H+ + NADH → NAD+ + Succinyl-Acetoacetate  (cytoplasm)
   Note: Succinylacetone (III, cf. Fig. 1) is not known to occur as an intermediate in any metabolic pathway. Two structurally related compounds, maleylacetoacetate (IV) and fumarylacetoacetate (V), occur as intermediates in the normal degradation of tyrosine. If these compounds were reduced in vivo, succinylacetoacetate (VI) would be formed. The accumulation of metabolites of maleylacetoacetate or fumarylacetoacetate would imply a low activity for one or both enzymes involved in the metabolism of these compounds-i.e., maleylacetoacetate isomerase (4-maleylacetoacetate cistrans-isomerase, EC 5.2.1.2) a

36. Formation of Tyraminium
   H+ + NADPH + Oxygen + 2-Phenylethanaminium → H2O + NADP+ + Tyramine  (cytoplasm)
   Note: Phenylethylamine produces tyramine via alterantive dopamine biosysnthesis pathway

37. Formation of Dopamine
   H+ + NADPH + Oxygen + Tyramine → Dopamine + H2O + NADP+  (cytoplasm)
   Note: Tyramine produces dopamine via alterantive dopamine biosynthesis pathway, via CYP2D catalysis

38. 4-(2-Aminoethyl)-1,2-benzenediol:oxygen oxidoreductase(deaminating)(flavin-containing), EC 1.4.3.6
   Dopamine + H2O + Oxygen → 3,4-Dihydroxyphenylacetaldehyde + Hydrogen Peroxide + Ammonium  (cytoplasm)
   Genes: MAOB or AOC3 or AOC1 or AOC2 or MAOA

39. 34DHPLACOX, EC 1.2.1.5
   3,4-Dihydroxyphenylacetaldehyde + H2O + NAD+ → (3,4-Dihydroxyphenyl)Acetate + 2 H+ + NADH  (cytoplasm)
   Genes: ALDH3A1 or ALDH3B2 or ALDH1A3 or ALDH3B1

40. 34DHPLACOX_NADP_, EC 1.2.1.5
   3,4-Dihydroxyphenylacetaldehyde + H2O + NADP+ ⇌ (3,4-Dihydroxyphenyl)Acetate + 2 H+ + NADPH  (cytoplasm)
   Genes: ALDH3B2 or ALDH3B1 or ALDH3A1

41. Dopamine beta-monooxygenase, EC 1.14.17.1
   L-Ascorbate + Dopamine + H+ + Oxygen → Dehydroascorbide + H2O + Norepinephrine  (cytoplasm)
   Genes: MOXD1 or DBH

42. Noradrenaline N-methyltransferase, EC 2.1.1.28
   S-Adenosyl-L-Methionine + Norepinephrine → Adrenaline + S-Adenosyl-L-Homocysteine + H+  (cytoplasm)
   Genes: PNMT

43. RE1918
   Acetaldehyde + Dopamine ⇌ (-)-Salsolinol + H2O  (cytoplasm)

44. Catechol O-Methyltransferase, EC 2.1.1.6
   (-)-Salsolinol + S-Adenosyl-L-Methionine → N-Methylsalsolinol + S-Adenosyl-L-Homocysteine + H+  (cytoplasm)

45. RE1919
   Dopamine + Pyruvate ⇌ Salsolinol 1-Carboxylate + H2O  (cytoplasm)

46. Aromatic-L-Amino-Acid Decarboxylase, EC 4.1.1.28
   Salsolinol 1-Carboxylate ⇌ 1,2-Dehydrosalsolinol + CO2 + 2 H+  (cytoplasm)

47. Dopamine 3-O-Glucuronidation, EC 2.4.1.17
   Dopamine + Uridine-5'-Diphosphate-Glucuronate → Dopamine-3-O-Glucuronide + H+ + Uridine Diphosphate  (cytoplasm)
   Genes: ((CHPF) and (CHSY1)) or CHSY3 or CSGALNACT2 or CSGALNACT1
   Note: Dopamine and its metabolites can undergo O-glucuronides before excretion. O-glucuronides occur in both CNS and periphery. Dopamine-4-O-glucuronide and Dopamine-3-O-glucuronide are formed in almost equal amounts. Glucuronidation is performed by ER-bound uridine diphosphoglucoronosyltransferases (UGTS)

48. Dopamine 4-O-Glucuronidation, EC 2.4.1.17
   Dopamine + Uridine-5'-Diphosphate-Glucuronate → Dopamine-4-O-Glucuronide + H+ + Uridine Diphosphate  (cytoplasm)
   Genes: ((CHPF) and (CHSY1)) or CHSY3 or CSGALNACT2 or CSGALNACT1
   Note: Dopamine and its metabolites can undergo O-glucuronides before excretion. O-glucuronides occur in both CNS and periphery. Dopamine-4-O-glucuronide and Dopamine-3-O-glucuronide are formed in almost equal amounts. Glucuronidation is performed by ER-bound uridine diphosphoglucoronosyltransferases (UGTS)

49. Tyrosine:dopa oxidase, EC 1.14.18.1
   Oxygen + 2 L-Tyrosine → 2 L-Dopa  (cytoplasm)
   Genes: TYR

50. Catechol O-Methyltransferase, EC 2.1.1.6
   L-Dopa + S-Adenosyl-L-Methionine → 3-O-Methyldopa + S-Adenosyl-L-Homocysteine + H+  (cytoplasm)

51. Formation of Vanil-Lactate
   H+ + NADH + Vanilpyruvic Acid ⇌ NAD+ + Vanil-Lactate  (cytoplasm)
   Note: Aromatic l-aminoacid decarboxylase (AADC) deficiency is a neurotransmitter defect leading to a combined deficiency of catecholamines and serotonin. Patients are usually detected in infancy due to developmental delay, hypotonia, and extrapyramidal movements. Diagnosis is based on an abnormal neurotransmitter metabolite profile in CSF and reduced AADC activity in plasma. An elevation of vanillactic acid (VLA) has been described as the only abnormality detected in organic acid analysis (OA) of urine. We report a patient who presented in the neonatal period with lethargy, hypotonia, metabolic acid

Subsystem: Tyrosine metabolism